# Cardiolipin Biosynthesis CL(10:0/16:0/18:0/i-18:0) (SMP0178181)

Organism: Homo sapiens
Category: Metabolic

## Description
Cardiolipin (CL) is an important component of the inner mitochondrial membrane where it constitutes about 20% of the total lipid composition. It is essential for the optimal function of numerous enzymes that are involved in mitochondrial energy metabolism (Wikipedia). Cardiolipin biosynthesis occurs mainly in the mitochondria, but there also exists an alternative synthesis route for CDP-diacylglycerol that takes place in the endoplasmic reticulum. This second route may supplement this pathway. All membrane-localized enzymes are coloured dark green in the image. First, dihydroxyacetone phosphate (or glycerone phosphate) from glycolysis is used by the cytosolic enzyme glycerol-3-phosphate dehydrogenase [NAD(+)] to synthesize sn-glycerol 3-phosphate. Second, the mitochondrial outer membrane enzyme glycerol-3-phosphate acyltransferase esterifies an acyl-group to the sn-1 position of sn-glycerol 3-phosphate to form 1-acyl-sn-glycerol 3-phosphate (lysophosphatidic acid or LPA). Third, the enzyme 1-acyl-sn-glycerol-3-phosphate acyltransferase converts LPA into phosphatidic acid (PA or 1,2-diacyl-sn-glycerol 3-phosphate) by esterifying an acyl-group to the sn-2 position of the glycerol backbone. PA is then transferred to the inner mitochondrial membrane to continue cardiolipin synthesis. Fourth, magnesium-dependent phosphatidate cytidylyltransferase catalyzes the conversion of PA into CDP-diacylglycerol. Fifth, CDP-diacylglycerol--glycerol-3-phosphate 3-phosphatidyltransferase synthesizes phosphatidylglycerophosphate (PGP). Sixth, phosphatidylglycerophosphatase and protein-tyrosine phosphatase dephosphorylates PGP to form phosphatidylglycerol (PG). Last, cardiolipin synthase catalyzes the synthesis of cardiolipin by transferring a phosphatidyl group from a second CDP-diacylglycerol to PG. It requires a divalent metal cation cofactor.

## References
PMID 16678169, PMID 21173190, PMID 22409430, PMID 16460752, PMID 24549054, PMID 7772607, PMID 14702039, PMID 17974005